iJL208 with inactive CHTNDAe (jclachance/iJL208): genome-scale metabolic model of an organism or community that the file does not name
File iJL208_2019_09_24_20:24:07.json in the GitHub repository jclachance/iJL208.

The model has 366 reactions, 347 metabolites and 201 genes. Metabolites by compartment: cytosol 263, extracellular space 84.

Subsystems (reactions, genes):
- Extracellular exchange: 81, 0
- Transport: 64, 42
- Nucleotide Salvage Pathway: 62, 31
- tRNA Charging: 22, 26
- Amino acid salvage: 17, 7
- Cofactor and Prosthetic Group Biosynthesis: 16, 14
- Membrane Lipid Metabolism: 15, 13
- Inorganic Ion Transport and Metabolism: 14, 11
- Glycolysis/Gluconeogenesis: 12, 15
- Reactions with no subsystem: 12, 4
- Alternate Carbon Metabolism: 11, 13
- Cell Enveloppe Biosynthesis: 10, 4
- Glycerophospholipid Metabolism: 5, 4
- Folate Metabolism: 5, 3
- Pentose Phosphate Pathway: 5, 5
- Pyruvate Metabolism: 3, 3
- Intracellular demand: 3, 0
- Oxydoreduction balance: 3, 2
- Exchange and demand reactions: 3, 0
- Biomass and maintenance functions: 1, 0
- Energy Metabolism: 1, 8
- Sulfur Metabolism: 1, 1

Biomass reaction Biomass objective function: 0.501149 L-Alanyl-tRNA(Ala) + 0.10969 L-Arginyl-tRNA(Arg) + 0.237151 L-Asparaginyl-tRNA(Asn) + 0.215942 L-Aspartyl-tRNA(Asp) + 0.264309 ATP + 0.100758 CTP + 0.0225456 L-Cysteinyl-tRNA(Cys) + 0.0181164 dATP + 0.00726675 dCTP + 0.00638056 dGTP + 0.018655 dTTP + 0.286069 L-Glutamyl-tRNA(Glu) + 0.524201 Glycyl-tRNA(Gly) + 0.116568 GTP + 0.0462917 L-Histidyl-tRNA(His) + 0.349182 L-Isoleucyl-tRNA(Ile) + 0.33252 L-Leucyl-tRNA(Leu) + 0.373455 L-Lysine-tRNA (Lys) + 0.0884883 L-Methionyl-tRNA (Met) + 0.11983 L-Phenylalanyl-tRNA(Phe) + 0.137718 L-Prolyl-tRNA(Pro) + 0.303266 L-Seryl-tRNA(Ser) + 0.266496 L-Threonyl-tRNA(Thr) + 0.0167442 L-Tryptophanyl-tRNA(Trp) + 0.0821225 L-Tyrosyl-tRNA(Tyr) + 0.211314 UTP + 0.331687 L-Valyl-tRNA(Val) => 0.692949 Diphosphate + 0.501149 tRNA(Ala) + 0.10969 tRNA(Arg) + 0.237151 tRNA(Asn) + 0.215942 tRNA(Asp) + 0.0225456 tRNA(Cys) + 0.286069 tRNA (Glu) + 0.524201 tRNA(Gly) + 0.0462917 tRNA(His) + 0.349182 tRNA(Ile) + 0.33252 tRNA(Leu) + 0.373455 tRNA(Lys) + 0.0884883 tRNA(Met) + 0.11983 tRNA(Phe) + 0.137718 tRNA(Pro) + 0.303266 tRNA(Ser) + 0.266496 tRNA(Thr) + 0.0167442 tRNA(Trp) + 0.0821225 tRNA(Tyr) + 0.331687 tRNA(Val)

Biomass reaction Biomass objective function: 0.501149 L-Alanyl-tRNA(Ala) + 0.10969 L-Arginyl-tRNA(Arg) + 0.237151 L-Asparaginyl-tRNA(Asn) + 0.215942 L-Aspartyl-tRNA(Asp) + 5.26431 ATP + 0.022683 Calcium + 0.0256421 Chloride + 0.0154258 Co2+ + 0.100758 CTP + 0.0225456 L-Cysteinyl-tRNA(Cys) + 0.0181164 dATP + 0.00726675 dCTP + 0.00638056 dGTP + 0.018655 dTTP + 0.286069 L-Glutamyl-tRNA(Glu) + 0.524201 Glycyl-tRNA(Gly) + 0.116568 GTP + 5 H2O + 0.0462917 L-Histidyl-tRNA(His) + 0.349182 L-Isoleucyl-tRNA(Ile) + 0.0232514 potassium + 0.33252 L-Leucyl-tRNA(Leu) + 0.373455 L-Lysine-tRNA (Lys) + 0.0884883 L-Methionyl-tRNA (Met) + 0.0374035 magnesium + 0.0165476 Mn2+ + 0.00568403 Molybdate + 0.0395433 Sodium + 0.01 Nicotinamide adenine dinucleotide + 0.01 Nicotinamide adenine dinucleotide - reduced + 0.01 Nicotinamide adenine dinucleotide phosphate + 0.01 Nicotinamide adenine dinucleotide phosphate - reduced + 0.0503974 Ammonium + 0.0154888 Nickel + 0.11983 L-Phenylalanyl-tRNA(Phe) + 0.137718 L-Prolyl-tRNA(Pro) + 0.303266 L-Seryl-tRNA(Ser) + 0.266496 L-Threonyl-tRNA(Thr) + 0.0167442 L-Tryptophanyl-tRNA(Trp) + 0.0821225 L-Tyrosyl-tRNA(Tyr) + 0.211314 UTP + 0.331687 L-Valyl-tRNA(Val) + 0.0138986 Zinc => 5 ADP + 5 H+ + 5 Phosphate + 0.0504187 Diphosphate + 0.501149 tRNA(Ala) + 0.10969 tRNA(Arg) + 0.237151 tRNA(Asn) + 0.215942 tRNA(Asp) + 0.0225456 tRNA(Cys) + 0.286069 tRNA (Glu) + 0.524201 tRNA(Gly) + 0.0462917 tRNA(His) + 0.349182 tRNA(Ile) + 0.33252 tRNA(Leu) + 0.373455 tRNA(Lys) + 0.0884883 tRNA(Met) + 0.11983 tRNA(Phe) + 0.137718 tRNA(Pro) + 0.303266 tRNA(Ser) + 0.266496 tRNA(Thr) + 0.0167442 tRNA(Trp) + 0.0821225 tRNA(Tyr) + 0.331687 tRNA(Val)